De Novo Triacylglycerol Biosynthesis TG(8:0/14:0/i-13:0) (SMP0037208, PW038111)

Organism: Homo sapiens
Category: Metabolic

Description
A triglyceride (TG, triacylglycerol, TAG, or triacylglyceride) is an ester derived from glycerol and three fatty acids. Triglycerides are the main constituents of body fat in humans and other animals, as well as vegetable fat. They are also present in the blood to enable the bidirectional transference of adipose fat and blood glucose from the liver, and are a major component of human skin oils. (Wikipedia) De novo biosynthesis of triglycerides is also known as the phosphatidic acid pathway, and it is mainly associated with the liver and adipose tissue. All membrane-localized enzymes are coloured dark green in the image. First, dihydroxyacetone phosphate (or glycerone phosphate) from glycolysis is used by the cytosolic enzyme glycerol-3-phosphate dehydrogenase [NAD(+)] to synthesize sn-glycerol 3-phosphate. Second, the mitochondrial outer membrane enzyme glycerol-3-phosphate acyltransferase esterifies an acyl-group to the sn-1 position of sn-glycerol 3-phosphate to form 1-acyl-sn-glycerol 3-phosphate (lysophosphatidic acid or LPA). The next three steps are localized to the endoplasmic reticulum membrane. The enzyme 1-acyl-sn-glycerol-3-phosphate acyltransferase converts LPA into phosphatidic acid (1,2-diacyl-sn-glycerol 3-phosphate) by esterifying an acyl-group to the sn-2 position of the glycerol backbone. Next, magnesium-dependent phosphatidate phosphatase catalyzes the conversion of phosphatidic acid into diacylglycerol. Last, the enzyme diacylglycerol O-acyltransferase synthesizes triacylglycerol from diacylglycerol and a fatty acyl-CoA.

Reactions and transport
1. NADH + Dihydroxyacetone phosphate + Hydrogen Ion => NAD + Glycerol 3-phosphate; catalysed by Glycerol-3-phosphate dehydrogenase [NAD(+)], cytoplasmic (GPD1)
2. Octanoyl-CoA + Glycerol 3-phosphate => Coenzyme A + LPA(8:0/0:0); catalysed by Glycerol-3-phosphate acyltransferase 1, mitochondrial (GPAM)
3. LPA(8:0/0:0) + Tetradecanoyl-CoA => Coenzyme A + PA(8:0/14:0); catalysed by 1-acyl-sn-glycerol-3-phosphate acyltransferase alpha (AGPAT1)
4. Water + PA(8:0/14:0) => DG(8:0/14:0/0:0) + Phosphate; catalysed by Phosphatidate phosphatase LPIN1 (LPIN1)
5. Isotridecanoyl-CoA + DG(8:0/14:0/0:0) => Coenzyme A + TG(8:0/14:0/i-13:0); catalysed by Diacylglycerol O-acyltransferase 1 (DGAT1)

Linked pathways
Glycolysis via Dihydroxyacetone phosphate

Proteins
Glycerol-3-phosphate acyltransferase 1, mitochondrial (GPAM, Q9HCL2); Glycerol-3-phosphate dehydrogenase [NAD(+)], cytoplasmic (GPD1, P21695); 1-acyl-sn-glycerol-3-phosphate acyltransferase alpha (AGPAT1, Q99943); Diacylglycerol O-acyltransferase 1 (DGAT1, O75907); Phosphatidate phosphatase LPIN1 (LPIN1, Q14693)

Metabolites
Coenzyme A; DG(8:0/14:0/0:0); Dihydroxyacetone phosphate; Glycerol 3-phosphate; Hydrogen Ion; Isotridecanoyl-CoA; LPA(8:0/0:0); NAD; NADH; Octanoyl-CoA; PA(8:0/14:0); Phosphate; TG(8:0/14:0/i-13:0); Tetradecanoyl-CoA; Water

References
PMID 18238778, PMID 21873652, PMID 16214399, PMID 8944226, PMID 24549054, PMID 7772607, PMID 14702039, PMID 17974005